AGORA2 Escherichia coli KTE179: Citric acid cycle
Organism: Escherichia coli KTE179
24 reactions and 46 genes.

reaction | equation | compartment | EC | gene rule | PMID
aconitase (half-reaction A, Citrate hydro-lyase) | Citrate <=> cis-Aconitate + H2O | cytosol | 4.2.1.3 | WKW_RS23385 or (WKW_RS17440 and WKW_RS17440) | -
aconitase (half-reaction B, Isocitrate hydro-lyase) | cis-Aconitate + H2O <=> Isocitrate | cytosol | 4.2.1.3 | WKW_RS23385 or (WKW_RS17440 and WKW_RS17440) | -
isocitrate dehydrogenase NAD irreversible | Isocitrate + NAD+ => 2-Oxoglutarate + CO2 + NADH | cytosol | - | - | -
2-oxoglutarate dehydrogenase | 2-Oxoglutarate + H+ + Thiamine diphosphate => 3-Carboxy-1-hydroxypropyl-ThPP + CO2 | cytosol | 1.2.4.2 | 1169403.3.108_13.peg or 1169403.3.4411_11.peg or 1169403.3.4412_12.peg or 1169403.3.4413_13.peg or 1169403.3.749_11.peg or 1169403.3.750_12.peg | -
3-Carboxy-1-hydroxypropyl-ThPP:lipoamide | 3-Carboxy-1-hydroxypropyl-ThPP + lipoamide <=> S-Succinyldihydrolipoamide + Thiamine diphosphate | cytosol | 1.2.4.2 | 1169403.3.108_13.peg or 1169403.3.4411_11.peg or 1169403.3.4412_12.peg or 1169403.3.4413_13.peg or 1169403.3.749_11.peg or 1169403.3.750_12.peg | -
Isocitrate Dehydrogenase (NADP) | Isocitrate + NADP+ => 2-Oxoglutarate + CO2 + NADPH | cytosol | 1.1.1.42 | 1169403.3.1201_7.peg or 1169403.3.1214_7.peg | -
Isocitrate lyase | Isocitrate => glyoxylate + Succinate | cytosol | 4.1.3.1 | 1169403.3.4355_41.peg | -
succinate dehydrogenase | FAD + Succinate => FADH2 + Fumarate | cytosol | - | - | -
fumarate reductase | Fumarate + Menaquinol 8 => Menaquinone 8 + Succinate | cytosol | 1.3.99.1 | 1169403.3.4542_26.peg or 1169403.3.4543_24.peg or 1169403.3.4544_23.peg | -
succinate dehydrogenase (irreversible) (menaquinone8) | Menaquinone 8 + Succinate => Fumarate + Menaquinol 8 | cytosol | - | 1169403.3.744_29.peg or 1169403.3.745_33.peg | -
fumarate reductase | 2-Demethylmenaquinol 8 + Fumarate => 2-Demethylmenaquinone 8 + Succinate | cytosol | 1.3.99.1 | 1169403.3.4542_26.peg or 1169403.3.4543_24.peg or 1169403.3.4544_23.peg | -
succinate dehydrogenase (irreversible) | Ubiquinone-8 + Succinate => Fumarate + Ubiquinol-8 | cytosol | 1.3.5.2 | 1169403.3.744_29.peg or 1169403.3.745_33.peg | -
fumarate reductase | Fumarate + Ubiquinol-8 => Ubiquinone-8 + Succinate | cytosol | 1.3.99.1 | - | -
succinyl-CoA synthetase (ADP-forming) | ATP + CoA + Succinate <=> ADP + phosphate + Succinyl-CoA | cytosol | 6.2.1.5 | 1169403.3.4414_21.peg or 1169403.3.4415_20.peg or 1169403.3.751_21.peg or 1169403.3.752_20.peg | -
succinyl-CoA:enzyme N6-(dihydrolipoyl)lysine S-succinyltransferase, irreversible | dihydrolipoamide + Succinyl-CoA => S-Succinyldihydrolipoamide + CoA | cytosol | - | 1169403.3.108_13.peg or 1169403.3.4411_11.peg or 1169403.3.4412_12.peg or 1169403.3.4413_13.peg or 1169403.3.749_11.peg or 1169403.3.750_12.peg | -
Fumarase | Fumarate + H2O <=> L-malate | cytosol | 4.2.1.2 | 1169403.3.1647_36.peg or 1169403.3.1648_34.peg or 1169403.3.4504_34.peg or 1169403.3.4528_36.peg | -
(S)-Malate:FAD oxidoreductase, irreversible | FAD + L-malate => FADH2 + Oxaloacetate | cytosol | - | WP_000758066.1 or WKW_RS12815 | -
Malate Dehydrogenase | L-malate + NAD+ <=> H+ + NADH + Oxaloacetate | cytosol | 1.1.1.299, 1.1.1.37 | 1169403.3.3307_38.peg or 1169403.3.3519_38.peg or 1169403.3.4417_38.peg | -
ITP oxaloacetate carboxy lyase adding ITP phosphoenolpyruvate forming, irreversible | ITP(3-) + Oxaloacetate => CO2 + IDP(3-) + Phosphoenolpyruvate | cytosol | - | WP_000050149.1 or WKW_RS05045 | -
Oxaloacetate synthase, reversible | Citrate + CoA + H+ <=> Acetyl-CoA + H2O + Oxaloacetate | cytosol | 2.3.3.1, 2.3.3.3, 4.1.3.7 | 1169403.3.742.peg | -
phosphoenolpyruvate carboxykinase | ATP + Oxaloacetate => ADP + CO2 + Phosphoenolpyruvate | cytosol | 4.1.1.49 | WKW_RS06350 | -
malic enzyme (NAD) | L-malate + NAD+ => CO2 + NADH + Pyruvate | cytosol | 1.1.1.38 | WKW_RS16630 or WP_000433462.1 | -
Citrate Lyase | Citrate => Acetate + Oxaloacetate | cytosol | 4.1.3.6 | WKW_RS20840 or WKW_RS20845 or WKW_RS20835 | -
succinate dehyrdogenase | FADH2 + Ubiquinone-8 <=> FAD + Ubiquinol-8 | cytosol | 1.3.99.1 | ((WKW_RS20380 or WKW_RS02265) and (WKW_RS02000 or WP_000775540.1 or WKW_RS02260 or WKW_RS20385)) or WKW_RS20395 or WKW_RS20390 | -

Genes: 1169403.3.108_13.peg, 1169403.3.4411_11.peg, 1169403.3.4412_12.peg, 1169403.3.4413_13.peg, 1169403.3.749_11.peg, 1169403.3.750_12.peg, WKW_RS23385, WKW_RS17440, WKW_RS20840, WKW_RS20845, WKW_RS20835, 1169403.3.4542_26.peg, 1169403.3.4543_24.peg, 1169403.3.4544_23.peg, 1169403.3.1647_36.peg, 1169403.3.1648_34.peg, 1169403.3.4504_34.peg, 1169403.3.4528_36.peg, 1169403.3.1201_7.peg, 1169403.3.1214_7.peg, 1169403.3.4355_41.peg, WP_000758066.1, WKW_RS12815, 1169403.3.3307_38.peg, 1169403.3.3519_38.peg, 1169403.3.4417_38.peg, WKW_RS16630, WP_000433462.1, WP_000050149.1, WKW_RS05045, 1169403.3.742.peg, WKW_RS06350, WKW_RS20380, WKW_RS02265, WKW_RS02000, WP_000775540.1, WKW_RS02260, WKW_RS20385, WKW_RS20395, WKW_RS20390, 1169403.3.744_29.peg, 1169403.3.745_33.peg, 1169403.3.4414_21.peg, 1169403.3.4415_20.peg, 1169403.3.751_21.peg, 1169403.3.752_20.peg